Generic genome-scale metabolic model of Homo sapiens (QuantitativeBiology/ai-hackathon-humangem): Leukotriene metabolism (part 2 of 2)
Organism: Homo sapiens
170 reactions and 180 genes.

90. unspecific monooxygenase (6,7-dihydro-5-oxo-LTB4) (MAR01154), EC 1.14.14.1
   6,7-dihydro-5-oxo-LTB4 + H+ + NADPH ⇌ 6,7-dihydro-LTB4 + NADP+  (mitochondria)
   Genes: CYP3A43 or CYP3A5 or CYP2E1 or CYP2J2 or CYP1B1 or CYP2C9 or CYP2C8 or CYP1A1 or CYP1A2 or CYP4B1 or CYP2U1 or CYP3A4 or CYP3A7 or CYP2C19 or CYP2S1 or CYP4F11 or CYP4Z1 or CYP4F8 or CYP2F1 or CYP2A13 or CYP2A7 or CYP2A6
   Evidence: PMID 9694844

91. long-chain-fatty-acid-CoA ligase (6,7-dihydro-5-oxo-LTB4) (MAR01158), EC 6.2.1.3
   6,7-dihydro-5-oxo-LTB4 + ATP + CoA → 5-oxo-12(R)-hydroxy-eicosa-(8E,10E,14Z)-trienoyl-CoA + AMP + PPi  (mitochondria)
   Genes: ACSL4 or ACSBG1 or ACSL3 or ACSBG2 or SLC27A2 or ACSL1 or ACSL6 or ACSL5
   Evidence: PMID 9784915

92. acyl-CoA oxidase (5-oxo-12(R)-hydroxy-eicosa-(8E,10E,14Z)-trienoyl-CoA) (MAR01161), EC 1.3.3.6
   5-oxo-12(R)-hydroxy-eicosa-(8E,10E,14Z)-trienoyl-CoA + O2 → 5-oxo-12(R)-hydroxy-eicosa-(2E,8E,10E,14Z)-tetraenoyl-CoA + H2O2  (mitochondria)
   Genes: ACOX3 or ACOX1
   Evidence: PMID 7649996

93. hydroxyacyl-CoA dehydrogenase trifunctional multienzyme complex (MAR01163), EC 4.2.1.17
   5-oxo-12(R)-hydroxy-eicosa-(2E,8E,10E,14Z)-tetraenoyl-CoA + H2O → 3(S),12(R)-dihydroxy-5-oxo-eicosa-(8E,10E,14Z)-trienoyl-CoA  (mitochondria)
   Genes: HADHA
   Evidence: PMID 7649996

94. 3-hydroxyacyl-CoA dehydrogenase (MAR01165), EC 1.1.1.35, 1.1.1.211
   3(S),12(R)-dihydroxy-5-oxo-eicosa-(8E,10E,14Z)-trienoyl-CoA + NAD+ → 3,5-dioxo-12(R)-hydroxy-eicosa-(8E,10E,14Z)-trienoyl-CoA + H+ + NADH  (mitochondria)
   Genes: HSD17B10 and HADHA and HADH
   Evidence: PMID 7649996

95. acetyl-CoA C-acyltransferase (MAR01167), EC 2.3.1.16, 1.1.1.211
   3,5-dioxo-12(R)-hydroxy-eicosa-(8E,10E,14Z)-trienoyl-CoA + CoA → 3-oxo-10(R)-hydroxy-octadeca-(6E,8E,12Z)-trienoyl-CoA + acetyl-CoA  (mitochondria)
   Genes: HADHA and HADHB and ACAA2
   Evidence: PMID 7649996

96. palmitoyl-CoA hydrolase (3-oxo-10(R)-hydroxy-octadeca-(6E,8E,12Z)-trienoyl-CoA) (MAR01170), EC 3.1.2.2
   3-oxo-10(R)-hydroxy-octadeca-(6E,8E,12Z)-trienoyl-CoA + H2O → 3-oxo-10(R)-hydroxy-octadeca-(6E,8E,12Z)-trienoate + CoA + H+  (mitochondria)
   Genes: ACOT7 or ACOT2 or BAAT or ACOT4 or ACOT1 or ACOT6
   Evidence: PMID 11673457

97. cytochrome P450 (5-oxo-6-trans-LTB4) (MAR01151)
   5-oxo-6-trans-LTB4 + H+ + NADPH ⇌ 6,7-dihydro-5-oxo-LTB4 + NADP+  (endoplasmic reticulum)
   Genes: CYP3A43 or CYP2D6 or CYP3A5 or CYP2E1 or CYP2J2 or CYP1B1 or CYP2C9 or CYP2C8 or CYP1A1 or CYP1A2 or CYP4B1 or CYP2U1 or CYP3A4 or CYP2S1 or CYP4F11 or CYP4Z1 or CYP4F12 or CYP4F8 or CYP2F1 or CYP2A13 or CYP2A7 or CYP2A6

98. unspecific monooxygenase (6,7-dihydro-5-oxo-LTB4) (MAR01155), EC 1.14.14.1
   6,7-dihydro-5-oxo-LTB4 + H+ + NADPH ⇌ 6,7-dihydro-LTB4 + NADP+  (endoplasmic reticulum)
   Genes: CYP3A43 or CYP2D6 or CYP3A5 or CYP2C18 or CYP2E1 or CYP2J2 or CYP1B1 or CYP2C9 or CYP2C8 or CYP1A1 or CYP1A2 or CYP4B1 or CYP2U1 or CYP3A4 or CYP2C19 or CYP2S1 or CYP4F11 or CYP4Z1 or CYP2B6 or CYP2F1 or CYP2A13 or CYP2A7 or CYP2A6
   Evidence: PMID 9694844

99. long-chain-fatty-acid-CoA ligase (6,7-dihydro-5-oxo-LTB4) (MAR01159), EC 6.2.1.3
   6,7-dihydro-5-oxo-LTB4 + ATP + CoA → 5-oxo-12(R)-hydroxy-eicosa-(8E,10E,14Z)-trienoyl-CoA + AMP + PPi  (endoplasmic reticulum)
   Genes: ACSL4 or ACSBG1 or ACSL3 or ACSBG2 or SLC27A2 or ACSL1 or ACSL6 or ACSL5
   Evidence: PMID 9784915

100. cytochrome P450 (5-oxo-6-trans-LTB4) (MAR01152)
   5-oxo-6-trans-LTB4 + H+ + NADPH ⇌ 6,7-dihydro-5-oxo-LTB4 + NADP+  (peroxisome)
   Genes: CYP3A43 or CYP2D6 or CYP3A5 or CYP2C18 or CYP2E1 or CYP2J2 or CYP1B1 or CYP2C9 or CYP2C8 or CYP1A1 or CYP1A2 or CYP4B1 or CYP2U1 or CYP3A4 or CYP3A7 or CYP2S1 or CYP4F11 or CYP4Z1 or CYP4F12 or CYP4F8 or CYP2B6 or CYP2F1 or CYP2A13 or CYP2A7 or CYP2A6

101. unspecific monooxygenase (6,7-dihydro-5-oxo-LTB4) (MAR01156), EC 1.14.14.1
   6,7-dihydro-5-oxo-LTB4 + H+ + NADPH ⇌ 6,7-dihydro-LTB4 + NADP+  (peroxisome)
   Genes: CYP3A43 or CYP2D6 or CYP3A5 or CYP2C18 or CYP2E1 or CYP2J2 or CYP1B1 or CYP2C8 or CYP1A1 or CYP1A2 or CYP4B1 or CYP2U1 or CYP3A4 or CYP2C19 or CYP2S1 or CYP4F11 or CYP4Z1 or CYP4F12 or CYP2B6 or CYP2F1 or CYP2A13 or CYP2A7 or CYP2A6
   Evidence: PMID 9694844

102. long-chain-fatty-acid-CoA ligase (6,7-dihydro-5-oxo-LTB4) (MAR01160), EC 6.2.1.3
   6,7-dihydro-5-oxo-LTB4 + ATP + CoA → 5-oxo-12(R)-hydroxy-eicosa-(8E,10E,14Z)-trienoyl-CoA + AMP + PPi  (peroxisome)
   Genes: ACSL4 or ACSBG1 or ACSL3 or ACSBG2 or SLC27A2 or ACSL1 or ACSL6 or ACSL5
   Evidence: PMID 9784915

103. acyl-CoA oxidase (5-oxo-12(R)-hydroxy-eicosa-(8E,10E,14Z)-trienoyl-CoA) (MAR01162), EC 1.3.3.6
   5-oxo-12(R)-hydroxy-eicosa-(8E,10E,14Z)-trienoyl-CoA + FAD → 5-oxo-12(R)-hydroxy-eicosa-(2E,8E,10E,14Z)-tetraenoyl-CoA + FADH2  (peroxisome)
   Genes: ACOX3 or ACOX1
   Evidence: PMID 7649996

104. enoyl-CoA hydratase (5-oxo-12(R)-hydroxy-eicosa-(2E,8E,10E,14Z)-tetraenoyl-CoA) (MAR01164), EC 4.2.1.17
   5-oxo-12(R)-hydroxy-eicosa-(2E,8E,10E,14Z)-tetraenoyl-CoA + H2O → 3(S),12(R)-dihydroxy-5-oxo-eicosa-(8E,10E,14Z)-trienoyl-CoA  (peroxisome)
   Genes: HADHA and EHHADH and ECI1 and ECI2
   Evidence: PMID 7649996

105. 3-hydroxyacyl-CoA dehydrogenase (MAR01166), EC 1.1.1.35, 1.1.1.211
   3(S),12(R)-dihydroxy-5-oxo-eicosa-(8E,10E,14Z)-trienoyl-CoA + NAD+ → 3,5-dioxo-12(R)-hydroxy-eicosa-(8E,10E,14Z)-trienoyl-CoA + H+ + NADH  (peroxisome)
   Genes: ACAA1 and EHHADH and HSD17B4
   Evidence: PMID 7649996

106. acetyl-CoA C-acyltransferase (MAR01168), EC 2.3.1.16
   3,5-dioxo-12(R)-hydroxy-eicosa-(8E,10E,14Z)-trienoyl-CoA + CoA → 3-oxo-10(R)-hydroxy-octadeca-(6E,8E,12Z)-trienoyl-CoA + acetyl-CoA  (peroxisome)
   Genes: ACAA1 and MYO5B
   Evidence: PMID 7649996

107. palmitoyl-CoA hydrolase (3-oxo-10(R)-hydroxy-octadeca-(6E,8E,12Z)-trienoyl-CoA) (MAR01171), EC 3.1.2.2
   3-oxo-10(R)-hydroxy-octadeca-(6E,8E,12Z)-trienoyl-CoA + H2O → 3-oxo-10(R)-hydroxy-octadeca-(6E,8E,12Z)-trienoate + CoA + H+  (peroxisome)
   Genes: ACOT7 or ACOT2 or BAAT or ACOT4 or ACOT1 or ACOT6
   Evidence: PMID 11673457

108. 5-oxo-(6E)-12-epi-LTB4 to 5-oxo-12-HETE conversion (MAR01186)
   5-oxo-(6E)-12-epi-LTB4 ⇌ 5-oxo-12-HETE  (cytosol)
   Evidence: PMID 1326548, 7929234

109. carbonyl reductase (NADPH) (5-oxo-(6E)-12-epi-LTB4) (MAR01190), EC 1.1.1.184
   5-oxo-(6E)-12-epi-LTB4 + H+ + NADPH ⇌ 6-trans-12-epi-LTB4 + NADP+  (cytosol)
   Genes: DHRS4 or CBR1 or CBR3
   Evidence: PMID 9694844

110. carbonyl reductase (NADPH) (5-oxo-(6E)-12-epi-LTB4) (MAR01191), EC 1.1.1.184
   5-oxo-(6E)-12-epi-LTB4 + H+ + NADPH ⇌ 6-trans-12-epi-LTB4 + NADP+  (mitochondria)
   Genes: DHRS4 or CBR1 or CBR3
   Evidence: PMID 9694844

111. carbonyl reductase (NADPH) (5-oxo-(6E)-12-epi-LTB4) (MAR01192), EC 1.1.1.184
   5-oxo-(6E)-12-epi-LTB4 + H+ + NADPH ⇌ 6-trans-12-epi-LTB4 + NADP+  (peroxisome)
   Genes: DHRS4 or CBR1 or CBR3
   Evidence: PMID 9694844

112. unspecific monooxygenase (5-oxo-(6E)-12-epi-LTB4) (MAR01193), EC 1.14.14.1
   5-oxo-(6E)-12-epi-LTB4 + H+ + NADPH ⇌ 6,7-dihydro-5-oxo-12-epi-LTB4 + NADP+  (cytosol)
   Genes: CYP3A43 or CYP2D6 or CYP3A5 or CYP2E1 or CYP2J2 or CYP1B1 or CYP2C9 or CYP2C8 or CYP1A1 or CYP1A2 or CYP4B1 or CYP2U1 or CYP3A4 or CYP3A7 or CYP2C19 or CYP2S1 or CYP4F11 or CYP4Z1 or CYP4F12 or CYP4F8 or CYP2B6 or CYP2F1 or CYP2A13 or CYP2A7 or CYP2A6
   Evidence: PMID 9694844

113. 6,7-dihydro-12-epi-LTB4 oxidation (MAR01197)
   6,7-dihydro-12-epi-LTB4 + NADP+ ⇌ 6,7-dihydro-5-oxo-12-epi-LTB4 + H+ + NADPH  (cytosol)

114. long-chain-fatty-acid-CoA ligase (6,7-dihydro-5-oxo-12-epi-LTB4) (MAR01200), EC 6.2.1.3
   6,7-dihydro-5-oxo-12-epi-LTB4 + ATP + CoA → 5-oxo-12(S)-hydroxy-eicosa-(8E,10E,14Z)-trienoyl-CoA + AMP + PPi  (cytosol)
   Genes: ACSL4 or ACSBG1 or ACSL3 or ACSBG2 or SLC27A2 or ACSL1 or ACSL6 or ACSL5
   Evidence: PMID 9784915

115. unspecific monooxygenase (5-oxo-(6E)-12-epi-LTB4) (MAR01194), EC 1.14.14.1
   5-oxo-(6E)-12-epi-LTB4 + H+ + NADPH ⇌ 6,7-dihydro-5-oxo-12-epi-LTB4 + NADP+  (mitochondria)
   Genes: CYP3A43 or CYP2D6 or CYP3A5 or CYP2E1 or CYP2J2 or CYP1B1 or CYP2C9 or CYP2C8 or CYP1A1 or CYP1A2 or CYP4B1 or CYP2U1 or CYP3A4 or CYP3A7 or CYP2C19 or CYP2S1 or CYP4F11 or CYP4Z1 or CYP4F12 or CYP4F8 or CYP2B6 or CYP2F1 or CYP2A13 or CYP2A7 or CYP2A6
   Evidence: PMID 9694844

116. 6,7-dihydro-12-epi-LTB4 oxidation (MAR01198)
   6,7-dihydro-12-epi-LTB4 + NADP+ ⇌ 6,7-dihydro-5-oxo-12-epi-LTB4 + H+ + NADPH  (mitochondria)

117. long-chain-fatty-acid-CoA ligase (6,7-dihydro-5-oxo-12-epi-LTB4) (MAR01201), EC 6.2.1.3
   6,7-dihydro-5-oxo-12-epi-LTB4 + ATP + CoA → 5-oxo-12(S)-hydroxy-eicosa-(8E,10E,14Z)-trienoyl-CoA + AMP + PPi  (mitochondria)
   Genes: ACSL4 or ACSBG1 or ACSL3 or ACSBG2 or SLC27A2 or ACSL1 or ACSL6 or ACSL5
   Evidence: PMID 9784915

118. acyl-CoA oxidase (5-oxo-12(S)-hydroxy-eicosa-(8E,10E,14Z)-trienoyl-CoA) (MAR01204), EC 1.3.3.6
   5-oxo-12(S)-hydroxy-eicosa-(8E,10E,14Z)-trienoyl-CoA + O2 → 5-oxo-12(S)-hydroxy-eicosa-(2E,8E,10E,14Z)-tetraenoyl-CoA + H2O2  (mitochondria)
   Genes: ACOX3 or ACOX1
   Evidence: PMID 7649996

119. hydroxyacyl-CoA dehydrogenase trifunctional multienzyme complex (MAR01206), EC 4.2.1.17
   5-oxo-12(S)-hydroxy-eicosa-(2E,8E,10E,14Z)-tetraenoyl-CoA + H2O → 3(S),12(S)-dihydroxy-5-oxo-eicosa-(8E,10E,14Z)-trienoyl-CoA  (mitochondria)
   Genes: HADHA
   Evidence: PMID 7649996

120. 3-hydroxyacyl-CoA dehydrogenase (MAR01208), EC 1.1.1.35, 1.1.1.211
   3(S),12(S)-dihydroxy-5-oxo-eicosa-(8E,10E,14Z)-trienoyl-CoA + NAD+ → 3,5-dioxo-12(S)-hydroxy-eicosa-(8E,10E,14Z)-trienoyl-CoA + H+ + NADH  (mitochondria)
   Genes: HSD17B10 and HADHA and HADH
   Evidence: PMID 7649996

121. acetyl-CoA C-acyltransferase (MAR01210), EC 2.3.1.16, 1.1.1.211
   3,5-dioxo-12(S)-hydroxy-eicosa-(8E,10E,14Z)-trienoyl-CoA + CoA → 3-oxo-10(S)-hydroxy-octadeca-(6E,8E,12Z)-trienoyl-CoA + acetyl-CoA  (mitochondria)
   Genes: HADHA and HADHB and ACAA2
   Evidence: PMID 7649996

122. palmitoyl-CoA hydrolase (3-oxo-10(S)-hydroxy-octadeca-(6E,8E,12Z)-trienoyl-CoA) (MAR01212), EC 3.1.2.2
   3-oxo-10(S)-hydroxy-octadeca-(6E,8E,12Z)-trienoyl-CoA + H2O → 3-oxo-10(S)-hydroxy-octadeca-(6E,8E,12Z)-trienoate + CoA + H+  (mitochondria)
   Genes: ACOT7 or ACOT2 or BAAT or ACOT4 or ACOT1 or ACOT6
   Evidence: PMID 11673457

123. unspecific monooxygenase (5-oxo-(6E)-12-epi-LTB4) (MAR01195), EC 1.14.14.1
   5-oxo-(6E)-12-epi-LTB4 + H+ + NADPH ⇌ 6,7-dihydro-5-oxo-12-epi-LTB4 + NADP+  (endoplasmic reticulum)
   Genes: CYP3A43 or CYP2D6 or CYP3A5 or CYP2E1 or CYP2J2 or CYP1B1 or CYP2C9 or CYP2C8 or CYP1A1 or CYP1A2 or CYP4B1 or CYP2U1 or CYP3A4 or CYP3A7 or CYP2C19 or CYP2S1 or CYP4F11 or CYP4Z1 or CYP4F12 or CYP4F8 or CYP2B6 or CYP2F1 or CYP2A13 or CYP2A7 or CYP2A6
   Evidence: PMID 9694844

124. long-chain-fatty-acid-CoA ligase (6,7-dihydro-5-oxo-12-epi-LTB4) (MAR01202), EC 6.2.1.3
   6,7-dihydro-5-oxo-12-epi-LTB4 + ATP + CoA → 5-oxo-12(S)-hydroxy-eicosa-(8E,10E,14Z)-trienoyl-CoA + AMP + PPi  (endoplasmic reticulum)
   Genes: ACSL4 or ACSBG1 or ACSL3 or ACSBG2 or SLC27A2 or ACSL1 or ACSL6 or ACSL5
   Evidence: PMID 9784915

125. unspecific monooxygenase (5-oxo-(6E)-12-epi-LTB4) (MAR01196), EC 1.14.14.1
   5-oxo-(6E)-12-epi-LTB4 + H+ + NADPH ⇌ 6,7-dihydro-5-oxo-12-epi-LTB4 + NADP+  (peroxisome)
   Genes: CYP3A43 or CYP2D6 or CYP3A5 or CYP2C18 or CYP2E1 or CYP2J2 or CYP1B1 or CYP2C8 or CYP1A1 or CYP1A2 or CYP4B1 or CYP2U1 or CYP3A4 or CYP3A7 or CYP2C19 or CYP2S1 or CYP4F11 or CYP4Z1 or CYP4F12 or CYP2B6 or CYP2F1 or CYP2A13 or CYP2A7 or CYP2A6
   Evidence: PMID 9694844

126. 6,7-dihydro-12-epi-LTB4 oxidation (MAR01199)
   6,7-dihydro-12-epi-LTB4 + NADP+ ⇌ 6,7-dihydro-5-oxo-12-epi-LTB4 + H+ + NADPH  (peroxisome)

127. long-chain-fatty-acid-CoA ligase (6,7-dihydro-5-oxo-12-epi-LTB4) (MAR01203), EC 6.2.1.3
   6,7-dihydro-5-oxo-12-epi-LTB4 + ATP + CoA → 5-oxo-12(S)-hydroxy-eicosa-(8E,10E,14Z)-trienoyl-CoA + AMP + PPi  (peroxisome)
   Genes: ACSL4 or ACSBG1 or ACSL3 or ACSBG2 or SLC27A2 or ACSL1 or ACSL6 or ACSL5
   Evidence: PMID 9784915

128. acyl-CoA oxidase 3, pristanoyl (MAR01205), EC 1.3.3.6
   5-oxo-12(S)-hydroxy-eicosa-(8E,10E,14Z)-trienoyl-CoA + FAD → 5-oxo-12(S)-hydroxy-eicosa-(2E,8E,10E,14Z)-tetraenoyl-CoA + FADH2  (peroxisome)
   Genes: ACOX3
   Evidence: PMID 7649996

129. enoyl-CoA hydratase (5-oxo-12(S)-hydroxy-eicosa-(2E,8E,10E,14Z)-tetraenoyl-CoA) (MAR01207), EC 4.2.1.17
   5-oxo-12(S)-hydroxy-eicosa-(2E,8E,10E,14Z)-tetraenoyl-CoA + H2O → 3(S),12(S)-dihydroxy-5-oxo-eicosa-(8E,10E,14Z)-trienoyl-CoA  (peroxisome)
   Genes: HADHA and EHHADH and ECI1 and ECI2
   Evidence: PMID 7649996

130. 3-hydroxyacyl-CoA dehydrogenase (MAR01209), EC 1.1.1.35, 1.1.1.211
   3(S),12(S)-dihydroxy-5-oxo-eicosa-(8E,10E,14Z)-trienoyl-CoA + NAD+ → 3,5-dioxo-12(S)-hydroxy-eicosa-(8E,10E,14Z)-trienoyl-CoA + H+ + NADH  (peroxisome)
   Genes: ACAA1 and EHHADH and HSD17B4
   Evidence: PMID 7649996

131. acetyl-CoA C-acyltransferase (MAR01211), EC 2.3.1.16
   3,5-dioxo-12(S)-hydroxy-eicosa-(8E,10E,14Z)-trienoyl-CoA + CoA → 3-oxo-10(S)-hydroxy-octadeca-(6E,8E,12Z)-trienoyl-CoA + acetyl-CoA  (peroxisome)
   Genes: ACAA1 and MYO5B
   Evidence: PMID 7649996

132. palmitoyl-CoA hydrolase (3-oxo-10(S)-hydroxy-octadeca-(6E,8E,12Z)-trienoyl-CoA) (MAR01213), EC 3.1.2.2
   3-oxo-10(S)-hydroxy-octadeca-(6E,8E,12Z)-trienoyl-CoA + H2O → 3-oxo-10(S)-hydroxy-octadeca-(6E,8E,12Z)-trienoate + CoA + H+  (peroxisome)
   Genes: ACOT7 or ACOT2 or BAAT or ACOT4 or ACOT1 or ACOT6
   Evidence: PMID 11673457

133. leukotriene-B4 20-monooxygenase (10,11-dihydro-LTB4) (MAR01235), EC 1.14.14.94
   10,11-dihydro-LTB4 + H+ + NADPH + O2 → 20-OH-10,11-dihydro-LTB4 + H2O + NADP+  (endoplasmic reticulum)
   Genes: CYP4F11 or CYP4F22 or CYP4F2 or CYP4F8 or CYP4F3
   Evidence: PMID 9862787, 8244977

134. leukotriene-B4 20-monooxygenase (20-OH-10,11-dihydro-LTB4) (MAR01237), EC 1.14.14.94
   20-OH-10,11-dihydro-LTB4 + H+ + NADPH + O2 → 10,11-dihydro-20-dihydroxy-LTB4 + H2O + NADP+  (endoplasmic reticulum)
   Genes: CYP4F11 or CYP4F22 or CYP4F2 or CYP4F8 or CYP4F3
   Evidence: PMID 9862787, 8244977

135. leukotriene-B4 20-monooxygenase (10,11-dihydro-20-dihydroxy-LTB4) (MAR01239), EC 1.14.14.94
   10,11-dihydro-20-dihydroxy-LTB4 + H+ + NADPH + O2 → 10,11-dihydro-20-trihydroxy-LTB4 + H2O + NADP+  (endoplasmic reticulum)
   Genes: CYP4F11 or CYP4F22 or CYP4F2 or CYP4F8 or CYP4F3
   Evidence: PMID 9862787, 8244977

136. carbonyl reductase (NADPH) (20-COOH-10,11-dihydro-LTB4) (MAR01245), EC 1.1.1.184
   20-COOH-10,11-dihydro-LTB4 + NADP+ → 20-COOH-LTB4 + H+ + NADPH  (mitochondria)
   Genes: DHRS4 or CBR1 or CBR3
   Evidence: PMID 9862787, 8847485

137. 20-COOH-LTB4 oxidation (MAR01247)
   20-COOH-LTB4 + CoA + FAD + H2O + NAD+ → 18-COOH-LTB4 + acetyl-CoA + FADH2 + H+ + NADH  (mitochondria)

138. long-chain-fatty-acid-CoA ligase (20-COOH-LTB4) (MAR01249), EC 6.2.1.3
   20-COOH-LTB4 + ATP + CoA → 20-CoA-20-oxo-LTB4 + AMP + PPi  (mitochondria)
   Genes: ACSL4 or ACSBG1 or ACSL3 or ACSBG2 or SLC27A2 or ACSL1 or ACSL6 or ACSL5
   Evidence: PMID 9784915

139. acyl-CoA oxidase (20-CoA-20-oxo-LTB4) (MAR01253), EC 1.3.3.6
   20-CoA-20-oxo-LTB4 + O2 → (18E)-20-oxo-20-CoA-LTB4 + H2O2  (mitochondria)
   Genes: ACADVL or ACADL or ACAD9
   Evidence: PMID 12054595

140. hydroxyacyl-CoA dehydrogenase trifunctional multienzyme complex (MAR01255), EC 4.2.1.17
   (18E)-20-oxo-20-CoA-LTB4 + H2O → 20-CoA-20-oxo-18r-hydroxy-LTB4  (mitochondria)
   Genes: HADHA
   Evidence: PMID 12054595

141. 3-hydroxyacyl-CoA dehydrogenase (20-CoA-20-oxo-18r-hydroxy-LTB4) (MAR01257), EC 1.1.1.35, 1.1.1.211
   20-CoA-20-oxo-18r-hydroxy-LTB4 + NAD+ → 18,20-dioxo-20-CoA-LTB4 + H+ + NADH  (mitochondria)
   Genes: HSD17B10 and HADHA and HADH
   Evidence: PMID 12054595

142. acetyl-CoA C-acyltransferase (18,20-dioxo-20-CoA-LTB4) (MAR01259), EC 2.3.1.16, 1.1.1.211
   18,20-dioxo-20-CoA-LTB4 + CoA → 18-CoA-18-oxo-dinor-LTB4 + acetyl-CoA  (mitochondria)
   Genes: HADHA and HADHB and ACAA2
   Evidence: PMID 12054595

143. palmitoyl-CoA hydrolase (18-CoA-18-oxo-dinor-LTB4) (MAR01261), EC 3.1.2.2
   18-CoA-18-oxo-dinor-LTB4 + H2O → CoA + H+ + omega-carboxy-trinor-LTB4  (mitochondria)
   Genes: ACOT7 or ACOT2 or BAAT or ACOT4 or ACOT1 or ACOT6
   Evidence: PMID 11673457

144. carbonyl reductase (NADPH) (20-COOH-10,11-dihydro-LTB4) (MAR01246), EC 1.1.1.184
   20-COOH-10,11-dihydro-LTB4 + NADP+ → 20-COOH-LTB4 + H+ + NADPH  (peroxisome)
   Genes: DHRS4 or CBR1 or CBR3
   Evidence: PMID 9862787, 8847485

145. long-chain-fatty-acid-CoA ligase (20-COOH-LTB4) (MAR01251), EC 6.2.1.3
   20-COOH-LTB4 + ATP + CoA → 20-CoA-20-oxo-LTB4 + AMP + PPi  (peroxisome)
   Genes: ACSL4 or ACSBG1 or ACSL3 or ACSBG2 or SLC27A2 or ACSL1 or ACSL6 or ACSL5
   Evidence: PMID 9784915

146. acyl-CoA oxidase (20-CoA-20-oxo-LTB4) (MAR01254), EC 1.3.3.6
   20-CoA-20-oxo-LTB4 + FAD → (18E)-20-oxo-20-CoA-LTB4 + FADH2  (peroxisome)
   Genes: ACOX3 or ACOX1
   Evidence: PMID 12054595

147. enoyl-CoA hydratase ((18E)-20-oxo-20-CoA-LTB4) (MAR01256), EC 4.2.1.17
   (18E)-20-oxo-20-CoA-LTB4 + H2O → 20-CoA-20-oxo-18r-hydroxy-LTB4  (peroxisome)
   Genes: HADHA and EHHADH and ECI1 and ECI2
   Evidence: PMID 12054595

148. 3-hydroxyacyl-CoA dehydrogenase (20-CoA-20-oxo-18r-hydroxy-LTB4) (MAR01258), EC 1.1.1.35, 1.1.1.211
   20-CoA-20-oxo-18r-hydroxy-LTB4 + NAD+ → 18,20-dioxo-20-CoA-LTB4 + H+ + NADH  (peroxisome)
   Genes: ACAA1 and EHHADH and HSD17B4
   Evidence: PMID 12054595

149. acetyl-CoA C-acyltransferase (18,20-dioxo-20-CoA-LTB4) (MAR01260), EC 2.3.1.16
   18,20-dioxo-20-CoA-LTB4 + CoA → 18-CoA-18-oxo-dinor-LTB4 + acetyl-CoA  (peroxisome)
   Genes: ACAA1 and MYO5B
   Evidence: PMID 12054595

150. palmitoyl-CoA hydrolase (18-CoA-18-oxo-dinor-LTB4) (MAR01262), EC 3.1.2.2
   18-CoA-18-oxo-dinor-LTB4 + H2O → CoA + H+ + omega-carboxy-trinor-LTB4  (peroxisome)
   Genes: ACOT7 or ACOT2 or BAAT or ACOT4 or ACOT1 or ACOT6
   Evidence: PMID 11673457

151. long-chain-fatty-acid-CoA ligase (20-COOH-LTB4) (MAR01250), EC 6.2.1.3
   20-COOH-LTB4 + ATP + CoA → 20-CoA-20-oxo-LTB4 + AMP + PPi  (endoplasmic reticulum)
   Genes: ACSL4 or ACSBG1 or ACSL3 or ACSBG2 or SLC27A2 or ACSL1 or ACSL6 or ACSL5
   Evidence: PMID 9784915

152. long-chain-fatty-acid-CoA ligase (10,11-dihydro-LTB4) (MAR01265), EC 6.2.1.3
   10,11-dihydro-LTB4 + ATP + CoA → 10,11-dihydro-LTB4-CoA + AMP + PPi  (endoplasmic reticulum)
   Genes: ACSL4 or ACSBG1 or ACSL3 or ACSBG2 or SLC27A2 or ACSL1 or ACSL6 or ACSL5
   Evidence: PMID 9784915

153. leukotriene-E4 20-monooxygenase (leukotriene E4) (MAR01287), EC 1.14.13.34
   H+ + leukotriene E4 + NADPH + O2 → 20-hydroxy-LTE4 + H2O + NADP+  (peroxisome)
   Evidence: PMID 12054595

154. alcohol dehydrogenase (20-hydroxy-LTE4) (MAR01288), EC 1.1.1.1
   20-hydroxy-LTE4 + NAD+ → 20-oxo-LTE4 + H+ + NADH  (peroxisome)
   Genes: ADHFE1 or ADH6 or ADH1A or ADH7 or ADH5 or ADH4 or ADH1C
   Evidence: PMID 12054595

155. aldehyde dehydrogenase (NAD(+)) (20-oxo-LTE4) (MAR01289), EC 1.2.1.3
   20-oxo-LTE4 + H2O + NAD+ → 20-COOH-LTE4 + 2 H+ + NADH  (peroxisome)
   Genes: ALDH3A2 or ALDH2 or ALDH1B1 or ALDH9A1 or ALDH7A1
   Evidence: PMID 12054595

156. long-chain-fatty-acid-CoA ligase (20-COOH-LTE4) (MAR01290), EC 6.2.1.3
   20-COOH-LTE4 + ATP + CoA → 20-COOH-LTE4-CoA + AMP + PPi  (peroxisome)
   Genes: ACSL4 or ACSBG1 or ACSL3 or ACSBG2 or SLC27A2 or ACSL1 or ACSL6 or ACSL5
   Evidence: PMID 9784915

157. acyl-CoA oxidase (20-COOH-LTE4-CoA) (MAR01291), EC 1.3.3.6
   20-COOH-LTE4-CoA + FAD → (18E)-20-oxo-20-CoA-LTE4 + FADH2  (peroxisome)
   Genes: ACOX3 or ACOX1
   Evidence: PMID 12054595

158. enoyl-CoA hydratase ((18E)-20-oxo-20-CoA-LTE4) (MAR01292), EC 4.2.1.17
   (18E)-20-oxo-20-CoA-LTE4 + H2O → 18(R)-hydroxy-20-oxo-20-CoA-LTE4  (peroxisome)
   Genes: HADHA and EHHADH and ECI1 and ECI2
   Evidence: PMID 12054595

159. 3-hydroxyacyl-CoA dehydrogenase (18(R)-hydroxy-20-oxo-20-CoA-LTE4) (MAR01293), EC 1.1.1.35, 1.1.1.211
   18(R)-hydroxy-20-oxo-20-CoA-LTE4 + NAD+ → 20-COOH-18-oxo-LTE4-CoA + H+ + NADH  (peroxisome)
   Genes: ACAA1 and EHHADH and HSD17B4
   Evidence: PMID 12054595, 12054595

160. acetyl-CoA C-acyltransferase (20-COOH-18-oxo-LTE4-CoA) (MAR01294), EC 2.3.1.16
   20-COOH-18-oxo-LTE4-CoA + CoA → acetyl-CoA + omega-COOH-dinor-LTE4-CoA  (peroxisome)
   Genes: ACAA1 and MYO5B
   Evidence: PMID 12054595

161. palmitoyl-CoA hydrolase (18-COOH-LTE4) (MAR01295), EC 3.1.2.2
   18-COOH-LTE4 + CoA + H+ ⇌ H2O + omega-COOH-dinor-LTE4-CoA  (peroxisome)
   Genes: ACOT7 or ACOT2 or BAAT or ACOT4 or ACOT1 or ACOT6
   Evidence: PMID 11673457

162. acyl-CoA oxidase (omega-COOH-dinor-LTE4-CoA) (MAR01296), EC 1.3.3.6
   FAD + omega-COOH-dinor-LTE4-CoA → 18-COOH-(16E)-dinor-LTE5-CoA + FADH2  (peroxisome)
   Genes: ACAA1 or ACOX3 or ACOX1 or ACOX2
   Evidence: PMID 12054595

163. 2,4-dienoyl-CoA reductase (18-COOH-(15E)-dinor-LTE4-CoA) (MAR01297), EC 1.3.1.34
   18-COOH-(15E)-dinor-LTE4-CoA + NADP+ ⇌ 18-COOH-(16E)-dinor-LTE5-CoA + H+ + NADPH  (peroxisome)
   Genes: DECR2
   Evidence: PMID 12054595

164. Delta(3)-Delta(2)-enoyl-CoA isomerase (16e-18-oxo-18-CoA-dinor-LTE4) (MAR01298), EC 5.3.3.8
   16e-18-oxo-18-CoA-dinor-LTE4 ⇌ 18-COOH-(15E)-dinor-LTE4-CoA  (peroxisome)
   Genes: HADHA and EHHADH and ECI1 and ECI2
   Evidence: PMID 12054595

165. enoyl-CoA hydratase (16e-18-oxo-18-CoA-dinor-LTE4) (MAR01299), EC 4.2.1.17
   16e-18-oxo-18-CoA-dinor-LTE4 + H2O → 16(S)-hydroxy-18-oxo-18-CoA-LTE4  (peroxisome)
   Genes: HADHA and EHHADH and ECI1 and ECI2
   Evidence: PMID 12054595

166. 3-hydroxyacyl-CoA dehydrogenase (16(S)-hydroxy-18-oxo-18-CoA-LTE4) (MAR01300), EC 1.1.1.35, 1.1.1.211
   16(S)-hydroxy-18-oxo-18-CoA-LTE4 + NAD+ → 16,18-oxo-18-CoA-dinor-LTE4 + H+ + NADH  (peroxisome)
   Genes: ACAA1 and EHHADH and HSD17B4
   Evidence: PMID 12054595, 12054595

167. acetyl-CoA C-acyltransferase (16e-18-oxo-18-CoA-dinor-LTE4) (MAR01301), EC 2.3.1.16
   16e-18-oxo-18-CoA-dinor-LTE4 + CoA + H2O → acetyl-CoA + 5 H+ + omega-COOH-tetranor-LTE3-CoA  (peroxisome)
   Genes: ACAA1 and MYO5B

168. choloyl-CoA hydrolase (omega-COOH-tetranor-LTE3-CoA) (MAR01302), EC 3.1.2.27, 2.3.1.65
   H+ + H2O + omega-COOH-tetranor-LTE3-CoA → CoA + omega-COOH-tetranor-LTE3  (peroxisome)
   Genes: ACOT8 or BAAT

169. acyl-CoA oxidase (omega-COOH-tetranor-LTE3-CoA) (MAR01303), EC 1.3.3.6
   FAD + 3 H+ + omega-COOH-tetranor-LTE3-CoA → (13E)-tetranor-16-oxo-16-CoA-LTE4 + FADH2  (peroxisome)
   Genes: ACOX3 or ACOX1

170. palmitoyl-CoA hydrolase ((13E)-tetranor-16-oxo-16-CoA-LTE4) (MAR01304), EC 3.1.2.2
   (13E)-tetranor-16-oxo-16-CoA-LTE4 + H2O → (13E)-tetranor-16-carboxy-LTE4 + CoA + H+  (peroxisome)
   Genes: ACOT7 or ACOT2 or BAAT or ACOT4 or ACOT1 or ACOT6
   Evidence: PMID 11673457